A KEGG organism pathway
Organism: Buchnera aphidicola JF98 (Acyrthosiphon pisum) (Prokaryotes > Bacteria > Enterobacteria > Buchnera)
Genes are placed on KEGG's reference pathway by orthology. The organism may not use every step.

Genes:
* CWU_03530: single-strand binding protein [K03111]
* CWU_00055: DNA polymerase III beta chain [K02338; EC 2.7.7.7]
* CWU_03165: DNA polymerase III subunits gamma and tau [K02343; EC 2.7.7.7]
* CWU_02300: DNA polymerase III delta' subunit [K02341; EC 2.7.7.7]
* CWU_01640: DNA polymerase III epsilon chain [K02342; EC 2.7.7.7]

Name of this pathway: Mismatch repair - Buchnera aphidicola JF98 (Acyrthosiphon pisum)
KEGG pathway baw03430
Class: Genetic Information Processing > Replication and repair
